Pathway: Metabolic pathways - Triticum urartu (red wild einkorn wheat) (part 12 of 14)
KEGG pathway tua01100
Organism: Triticum urartu (red wild einkorn wheat) (Eukaryotes > Plants > Monocots > Grass family)
The steps and any description are KEGG's general ones. This genome's genes are matched to them by orthology.

Further reactions
1,3-Diaminopropane <=> 3-Aminopropanal. 1,3-Diaminopropane + Oxygen + H2O <=> 3-Aminopropanal + Ammonia + Hydrogen peroxide (R03139, EC 1.4.3.21). Catalysed by primary-amine oxidase: LOC125515965, 125528524, LOC125535414, LOC125551354, LOC125552791.
(S)-4-Hydroxymandelonitrile <=> Dhurrin. Dhurrin + H2O <=> (S)-4-Hydroxymandelonitrile + beta-D-Glucose (R10035, EC 3.2.1.21). Catalysed by beta-glucosidase: LOC125509768, 125509774, LOC125509999, LOC125510002, LOC125510619, LOC125519523, 125519601, LOC125519850, LOC125521421, LOC125522028, LOC125522552, 125522648, LOC125528364, 125530822, 125530823, LOC125534587, LOC125535564, LOC125538702, LOC125538703, LOC125540120, LOC125540121, 125540421, LOC125543536, LOC125545133, BGLU42, LOC125545854, LOC125545855, LOC125545857, LOC125545858, LOC125552499, LOC125552510; beta-glucosidase: 125510617, 125510618, 125531234, 125541460, 125544924, 125544938, 125548271; beta-glucosidase: 125524825, 125531158, 125535217, 125535900, 125539180, 125544391, 125547483, 125550356, 125550357.
Sphinganine <=> Sphinganine 1-phosphate. ATP + Sphinganine <=> ADP + Sphinganine 1-phosphate (R02976, EC 2.7.1.91). Catalysed by sphingosine kinase: LOC125536634, LOC125544987.
Sphinganine 1-phosphate <=> Ethanolamine phosphate. Sphinganine 1-phosphate <=> Ethanolamine phosphate + Hexadecanal (R02464, EC 4.1.2.27). Catalysed by sphinganine-1-phosphate aldolase: DPL1, 125542721.
Sphinganine <=> Dihydroceramide. Dihydroceramide + H2O <=> Fatty acid + Sphinganine (R06518, EC 3.5.1.23). Catalysed by dihydroceramidase: ATCES1 (125550326); neutral ceramidase: 125506933, 125506940, 125544163.
Dihydroceramide <=> Phytoceramide. Dihydroceramide + 2 Ferrocytochrome b5 + Oxygen + 2 H+ <=> Phytoceramide + 2 Ferricytochrome b5 + H2O (R06526, EC 1.14.18.5). Catalysed by sphinganine C4-monooxygenase: 125521640, 125523583, 125524644, 125525532, 125525590, 125530002, 125536142, 125548458, 125550311, 125553614.
Sphinganine <=> Phytosphingosine. Sphinganine + 2 Ferrocytochrome b5 + Oxygen + 2 H+ <=> Phytosphingosine + 2 Ferricytochrome b5 + H2O (R06525, EC 1.14.18.5). Catalysed by sphinganine C4-monooxygenase: 125521640, 125523583, 125524644, 125525532, 125525590, 125530002, 125536142, 125548458, 125550311, 125553614.
Phytosphingosine <=> Phytoceramide. Phytoceramide + H2O <=> Fatty acid + Phytosphingosine (R06528, EC 3.5.1.23). Catalysed by neutral ceramidase: 125506933, 125506940, 125544163.
N-Acylsphingosine <=> Ceramide 1-phosphate. ATP + N-Acylsphingosine <=> ADP + Ceramide 1-phosphate (R01495, EC 2.7.1.138). Catalysed by ceramide kinase: ACD5 (125513947).
N-Acylsphingosine <=> Sphingosine. Acyl-CoA + Sphingosine <=> CoA + N-Acylsphingosine (R01496, EC 2.3.1.291, 2.3.1.297). Catalysed by very-long-chain ceramide synthase: 125509134, 125509172, 125514477, 125556085; ceramide synthase: LOH2.
N-Acylsphingosine <=> Glucosylceramide. Glucosylceramide + H2O <=> D-Glucose + N-Acylsphingosine (R01498, EC 3.2.1.45). Catalysed by non-lysosomal glucosylceramidase: 125510472, 125520174, 125520636, 125531488, 125532449, 125550652, 125550739, 125555383.
S-(Hydroxymethyl)glutathione <=> S-Formylglutathione. S-(Hydroxymethyl)glutathione + NAD+ <=> S-Formylglutathione + NADH + H+ (R06983, EC 1.1.1.284). Catalysed by S-(hydroxymethyl)glutathione dehydrogenase / alcohol dehydrogenase: 125515382, 125515405, HOT5, 125541243, 125541244.
S-Formylglutathione <=> Formate. S-Formylglutathione + H2O <=> Formate + Glutathione (R00527, EC 3.1.2.12). Catalysed by S-formylglutathione hydrolase: SFGH (125545996).
(GlcNAc)2 (Man)5 (Asn)1 <=> (GlcNAc)3 (Man)5 (Asn)1. UDP-N-acetyl-D-glucosamine + G00012 <=> UDP + G00013 (R05983, EC 2.4.1.101). Catalysed by alpha-1,3-mannosyl-glycoprotein beta-1,2-N-acetylglucosaminyltransferase: 125515678, 125546044.
Molybdoenzyme molybdenum cofactor <=> Thio-molybdenum cofactor. Molybdoenzyme molybdenum cofactor + L-Cysteine + Reduced acceptor + H+ <=> Thio-molybdenum cofactor + L-Alanine + H2O + Acceptor (R11583, EC 2.8.1.9). Catalysed by molybdenum cofactor sulfurtransferase: ABA3 (125525153).
Dopamine <=> 3,4-Dihydroxyphenylacetaldehyde. Dopamine + H2O + Oxygen <=> 3,4-Dihydroxyphenylacetaldehyde + Ammonia + Hydrogen peroxide (R04300, EC 1.4.3.21). Catalysed by primary-amine oxidase: LOC125515965, 125528524, LOC125535414, LOC125551354, LOC125552791.
gamma-L-Glutamyl-L-cysteine <=> 5-Oxoproline + L-Cysteine (R02743, EC 4.3.2.9). Catalysed by gamma-glutamylcyclotransferase, plant: 125538438.
5-Oxoproline <=> L-Glutamate. ATP + 5-Oxoproline + 2 H2O <=> ADP + Orthophosphate + L-Glutamate (R00251, EC 3.5.2.9). Catalysed by 5-oxoprolinase (ATP-hydrolysing): OXP1 (125514618).
Propanoate <=> Propanoyl-CoA. ATP + Propanoate + CoA <=> AMP + Diphosphate + Propanoyl-CoA (R00925, EC 6.2.1.1). Catalysed by acetyl-CoA synthetase: LOC125515440, 125529917, LOC125537987.
D-Tagatose 6-phosphate <=> D-Tagatose 1,6-bisphosphate. D-Tagatose 6-phosphate + ATP <=> D-Tagatose 1,6-bisphosphate + ADP (R03236, EC 2.7.1.11). Catalysed by 6-phosphofructokinase 1: 125509461, 125519733, 125525536, 125526987, PFK2, 125543181, 125544655, 125551271.
D-Tagatose 6-phosphate <=> D-Tagatose 1,6-bisphosphate. CTP + D-Tagatose 6-phosphate <=> CDP + D-Tagatose 1,6-bisphosphate (R03237, EC 2.7.1.11). Catalysed by 6-phosphofructokinase 1: 125509461, 125519733, 125525536, 125526987, PFK2, 125543181, 125544655, 125551271.
D-Tagatose 6-phosphate <=> D-Tagatose 1,6-bisphosphate. UTP + D-Tagatose 6-phosphate <=> UDP + D-Tagatose 1,6-bisphosphate (R03238, EC 2.7.1.11). Catalysed by 6-phosphofructokinase 1: 125509461, 125519733, 125525536, 125526987, PFK2, 125543181, 125544655, 125551271.
D-Tagatose 6-phosphate <=> D-Tagatose 1,6-bisphosphate. ITP + D-Tagatose 6-phosphate <=> IDP + D-Tagatose 1,6-bisphosphate (R03239, EC 2.7.1.11). Catalysed by 6-phosphofructokinase 1: 125509461, 125519733, 125525536, 125526987, PFK2, 125543181, 125544655, 125551271.
1D-myo-Inositol 1,4-bisphosphate <=> myo-Inositol 4-phosphate. 1D-myo-Inositol 1,4-bisphosphate + H2O <=> myo-Inositol 4-phosphate + Orthophosphate (R03393, EC 3.1.3.57). Catalysed by 3'(2'), 5'-bisphosphate nucleotidase / inositol polyphosphate 1-phosphatase: SAL1, LOC125530096.
myo-Inositol 4-phosphate <=> myo-Inositol. myo-Inositol 4-phosphate + H2O <=> myo-Inositol + Orthophosphate (R01186, EC 3.1.3.25). Catalysed by myo-inositol-1(or 4)-monophosphatase: IMPL1; inositol-phosphate phosphatase / L-galactose 1-phosphate phosphatase: VTC4; inositol-phosphate phosphatase / L-galactose 1-phosphate phosphatase / histidinol-phosphatase: IMPL2.
D-myo-Inositol 1,4,5-trisphosphate <=> 1D-myo-Inositol 1,3,4,5-tetrakisphosphate. 1D-myo-Inositol 1,3,4,5-tetrakisphosphate + H2O <=> D-myo-Inositol 1,4,5-trisphosphate + Orthophosphate (R03434, EC 3.1.3.62). Catalysed by multiple inositol-polyphosphate phosphatase / 2,3-bisphosphoglycerate 3-phosphatase: LOC147973500.
1D-myo-Inositol 1,3,4,5-tetrakisphosphate <=> 1D-myo-Inositol 1,3,4-trisphosphate. ATP + 1D-myo-Inositol 1,3,4-trisphosphate <=> ADP + 1D-myo-Inositol 1,3,4,5-tetrakisphosphate (R03428, EC 2.7.1.159). Catalysed by inositol-1,3,4-trisphosphate 5/6-kinase / inositol-tetrakisphosphate 1-kinase: LOC125523690, LOC125524495, LOC125550490, LOC125552439, ITPK1; inositol-1,3,4-trisphosphate 5/6-kinase: ITPK4.
D-myo-Inositol 1,4,5-trisphosphate <=> 1D-myo-Inositol 1,4,5,6-tetrakisphosphate. ATP + D-myo-Inositol 1,4,5-trisphosphate <=> ADP + 1D-myo-Inositol 1,4,5,6-tetrakisphosphate (R05800, EC 2.7.1.151). Catalysed by inositol-polyphosphate multikinase: LOC125521543.
1D-myo-Inositol 1,4,5,6-tetrakisphosphate <=> 1D-myo-Inositol 1,3,4,5,6-pentakisphosphate. ATP + 1D-myo-Inositol 1,4,5,6-tetrakisphosphate <=> ADP + 1D-myo-Inositol 1,3,4,5,6-pentakisphosphate (R05801, EC 2.7.1.151). Catalysed by inositol-polyphosphate multikinase: LOC125521543.
Agmatine <=> N-Carbamoylputrescine. Agmatine + H2O <=> N-Carbamoylputrescine + Ammonia (R01416, EC 3.5.3.12). Catalysed by agmatine deiminase: 125509141, EMB1873 (125538638).
N-Carbamoylputrescine <=> Putrescine. N-Carbamoylputrescine + H2O <=> Putrescine + CO2 + Ammonia (R01152, EC 3.5.1.53). Catalysed by N-carbamoylputrescine amidase: NLP1 (125507306).
4-Aminobutyraldehyde <=> 4-Aminobutanoate. 4-Aminobutyraldehyde + NADP+ + H2O <=> 4-Aminobutanoate + NADPH + H+ (R01986, EC 1.2.1.3). Catalysed by aldehyde dehydrogenase (NAD+): 125508521, 125513904, 125513907, 125514471, 125525423, ALDH22A1, 125539218, 125550836, 125550837; aldehyde dehydrogenase family 7 member A1: ALDH7B4.
4-Aminobutyraldehyde <=> 4-Aminobutanoate. 4-Aminobutyraldehyde + NAD+ + H2O <=> 4-Aminobutanoate + NADH + H+ (R02549, EC 1.2.1.3). Catalysed by aldehyde dehydrogenase (NAD+): 125508521, 125513904, 125513907, 125514471, 125525423, ALDH22A1, 125539218, 125550836, 125550837; aldehyde dehydrogenase family 7 member A1: ALDH7B4.
N-Methylputrescine <=> 1-Methylpyrrolinium. N-Methylputrescine + Oxygen + H+ <=> 1-Methylpyrrolinium + Hydrogen peroxide + Ammonia (R04027, EC 1.4.3.21). Catalysed by primary-amine oxidase: LOC125515965, 125528524, LOC125535414, LOC125551354, LOC125552791.
Spermidine <=> 1,3-Diaminopropane + 4-Aminobutyraldehyde. Spermidine + Oxygen + H2O <=> 1,3-Diaminopropane + 4-Aminobutyraldehyde + Hydrogen peroxide (R01914, EC 1.5.3.14). Catalysed by polyamine oxidase: 125522541, 125525230, 125525237, 125530466, 125554102.
Spermidine <=> Putrescine. Spermidine + Oxygen + H2O <=> Putrescine + 3-Aminopropanal + Hydrogen peroxide (R09077, EC 1.5.3.17). Catalysed by polyamine oxidase: 125527638, 125539728, 125539768.
3,4-Dihydroxymandelaldehyde <=> 3,4-Dihydroxyphenylethyleneglycol. 3,4-Dihydroxyphenylethyleneglycol + NAD+ <=> 3,4-Dihydroxymandelaldehyde + NADH + H+ (R04880, EC 1.1.1.1). Catalysed by alcohol dehydrogenase: 125513669, 125544884; S-(hydroxymethyl)glutathione dehydrogenase / alcohol dehydrogenase: 125515382, 125515405, HOT5, 125541243, 125541244; alcohol dehydrogenase class-P: 125513669, 125544884, 125509129, 125527269, 125531215, 125538035, 125550871, 125550872, 125550873.
L-Glutamate 5-semialdehyde <=> L-Glutamate. L-Glutamate 5-semialdehyde + NAD+ + H2O <=> L-Glutamate + NADH + H+ (R00245, EC 1.2.1.88). Catalysed by 1-pyrroline-5-carboxylate dehydrogenase: ALDH12A1.
3'-Phosphoadenylyl sulfate <=> Adenylyl sulfate. 3'-Phosphoadenylyl sulfate + H2O <=> Adenylyl sulfate + Orthophosphate (R00508, EC 3.1.3.7). Catalysed by 3'(2'), 5'-bisphosphate nucleotidase: 125513657, HL (125515268), 125536703, 125536704, 125536709; 3'(2'), 5'-bisphosphate nucleotidase / inositol polyphosphate 1-phosphatase: SAL1, LOC125530096.
alpha-D-Galactose 1-phosphate <=> UDP-alpha-D-galactose. UTP + alpha-D-Galactose 1-phosphate <=> Diphosphate + UDP-alpha-D-galactose (R00502, EC 2.7.7.64). Catalysed by UDP-sugar pyrophosphorylase: USP.
UDP-L-arabinose <=> UDP-L-arabinofuranose (R09009, EC 5.4.99.30). Catalysed by reversibly glycosylated polypeptide / UDP-arabinopyranose mutase: 125536240, 125539941, 125544855, 125551594.
Arabinan <=> L-Arabinose. Arabinan + H2O <=> Arabinan + L-Arabinose (R01762, EC 3.2.1.55). Catalysed by alpha-L-arabinofuranosidase: 125508668, 125535582, 125551002, 125551019, 125551857.
UDP-D-galacturonate <=> Pectin. n UDP-D-galacturonate <=> n UDP + Pectin (R05191, EC 2.4.1.43). Catalysed by alpha-1,4-galacturonosyltransferase: 125508715, 125509732, 125510102, QUA1 (125519871), 125521197, GAUT4 (125529618), 125535628, GAUT11 (125551323), GAUT7 (125551749).
Lactose <=> alpha-D-Glucose + D-Galactose. Lactose + H2O <=> alpha-D-Glucose + D-Galactose (R01678, EC 3.2.1.23). Catalysed by beta-galactosidase: 125546069; beta-galactosidase: BGAL17, 125537755.
UDP-alpha-D-galactose <=> alpha-D-Galactosyl-(1->3)-1D-myo-inositol. UDP-alpha-D-galactose + myo-Inositol <=> UDP + alpha-D-Galactosyl-(1->3)-1D-myo-inositol (R01192, EC 2.4.1.123). Catalysed by inositol 3-alpha-galactosyltransferase: 125535523, 125535543, 125535568, 125551872.
alpha-D-Galactosyl-(1->3)-1D-myo-inositol <=> Raffinose. alpha-D-Galactosyl-(1->3)-1D-myo-inositol + Sucrose <=> myo-Inositol + Raffinose (R02411, EC 2.4.1.82). Catalysed by raffinose synthase: DIN10 (125525261), SIP2 (125527690), 125536603, 125542764.
Raffinose <=> Sucrose. Raffinose + H2O <=> D-Galactose + Sucrose (R01103, EC 3.2.1.22). Catalysed by alpha-galactosidase: LOC125506939 (125506939), LOC125509016 (125509016), LOC125509031 (125509031), 125509036, LOC125514041 (125514041), LOC125529305 (125529305), LOC125529677 (125529677).
Raffinose <=> Melibiose. Raffinose + H2O <=> Melibiose + D-Fructose (R02410, EC 3.2.1.26). Catalysed by beta-fructofuranosidase: 125511474, 125534207, 125534208, 125538040, 125538841, 125539190, 125547611, 125547616, 125547619, 125554585; beta-fructofuranosidase: 125512549, LOC125512552, LOC125517164, LOC125538026, LOC125538477, LOC125543939, 125550806, LOC125550807, LOC125551875.
Melibiose <=> D-Glucose. Melibiose + H2O <=> D-Galactose + D-Glucose (R01101, EC 3.2.1.22). Catalysed by alpha-galactosidase: LOC125506939, LOC125509016, LOC125509031, 125509036, LOC125514041, LOC125529305, LOC125529677.
Raffinose <=> Stachyose. alpha-D-Galactosyl-(1->3)-1D-myo-inositol + Raffinose <=> myo-Inositol + Stachyose (R03418, EC 2.4.1.67). Catalysed by stachyose synthetase: STS (125533219).
Stachyose <=> D-Gal alpha 1->6D-Gal alpha 1->6D-Glucose. Stachyose + H2O <=> D-Gal alpha 1->6D-Gal alpha 1->6D-Glucose + D-Fructose (R03635, EC 3.2.1.26). Catalysed by beta-fructofuranosidase: 125511474, 125534207, 125534208, 125538040, 125538841, 125539190, 125547611, 125547616, 125547619, 125554585; beta-fructofuranosidase: 125512549, LOC125512552, LOC125517164, LOC125538026, LOC125538477, LOC125543939, 125550806, LOC125550807, LOC125551875.
D-Gal alpha 1->6D-Gal alpha 1->6D-Glucose <=> D-Galactose. D-Gal alpha 1->6D-Gal alpha 1->6D-Glucose + H2O <=> D-Galactose + Melibiose (R05549, EC 3.2.1.22). Catalysed by alpha-galactosidase: LOC125506939, LOC125509016, LOC125509031, 125509036, LOC125514041, LOC125529305, LOC125529677.
Raffinose <=> Stachyose. Stachyose + H2O <=> Raffinose + D-Galactose (R03634, EC 3.2.1.22). Catalysed by alpha-galactosidase: LOC125506939, LOC125509016, LOC125509031, 125509036, LOC125514041, LOC125529305, LOC125529677.
1-Alkyl-2-acylglycerol <=> 1-Alkyl-2-acylglycerophosphoethanolamine. CDP-ethanolamine + 1-Alkyl-2-acylglycerol <=> CMP + 1-Alkyl-2-acylglycerophosphoethanolamine (R06364, EC 2.7.8.1). Catalysed by ethanolaminephosphotransferase: 125512870, 125525457.
sn-Glycerol 3-phosphate <=> Glycerol. sn-Glycerol 3-phosphate + H2O <=> Glycerol + Orthophosphate (R00841, EC 3.1.3.21). Catalysed by (DL)-glycerol-3-phosphatase: 125546139.
sn-Glycerol 3-phosphate <=> Glycerone phosphate. sn-Glycerol 3-phosphate + NAD+ <=> Glycerone phosphate + NADH + H+ (R00842, EC 1.1.1.8). Catalysed by glycerol-3-phosphate dehydrogenase (NAD+): GLY1 (125531154), GPDHP (125531283), 125545054, GPDHC1 (125545995).
sn-Glycerol 3-phosphate <=> Glycerol. ATP + Glycerol <=> ADP + sn-Glycerol 3-phosphate (R00847, EC 2.7.1.30). Catalysed by glycerol kinase: NHO1 (125540077).
sn-Glycerol 3-phosphate <=> Glycerone phosphate. sn-Glycerol 3-phosphate + FAD <=> Glycerone phosphate + FADH2 (R00848, EC 1.1.5.3). Catalysed by glycerol-3-phosphate dehydrogenase: SDP6 (125535401).
2-Acetyl-1-alkyl-sn-glycero-3-phosphocholine <=> 1-Organyl-2-lyso-sn-glycero-3-phosphocholine. Acetyl-CoA + 1-Organyl-2-lyso-sn-glycero-3-phosphocholine <=> CoA + 2-Acetyl-1-alkyl-sn-glycero-3-phosphocholine (R03437, EC 2.3.1.67). Catalysed by lysophosphatidylcholine acyltransferase / lyso-PAF acetyltransferase: 125514378, 125519754, 125528061; lysophospholipid acyltransferase: 125514088, 125514089.
1-Organyl-2-lyso-sn-glycero-3-phosphocholine <=> 1-Radyl-2-acyl-sn-glycero-3-phosphocholine. Acyl-CoA + 1-Organyl-2-lyso-sn-glycero-3-phosphocholine <=> CoA + 1-Radyl-2-acyl-sn-glycero-3-phosphocholine (R03438, EC 2.3.1.23). Catalysed by lysophosphatidylcholine acyltransferase / lyso-PAF acetyltransferase: 125514378, 125519754, 125528061.
1-Organyl-2-lyso-sn-glycero-3-phosphocholine <=> 1-Radyl-2-acyl-sn-glycero-3-phosphocholine. 1-Radyl-2-acyl-sn-glycero-3-phosphocholine + H2O <=> 1-Organyl-2-lyso-sn-glycero-3-phosphocholine + Carboxylate (R07387, EC 3.1.1.4). Catalysed by secretory phospholipase A2: LOC147974568; TAG lipase / steryl ester hydrolase / phospholipase A2 / LPA acyltransferase: 125511091, 125527939, 125544852.
1,2-Diacyl-sn-glycerol <=> Phosphatidate. ATP + 1,2-Diacyl-sn-glycerol <=> ADP + Phosphatidate (R02240, EC 2.7.1.107). Catalysed by diacylglycerol kinase (ATP): DGK2 (125508482), 125515011, 125515016, 125515030, 125519458, 125519536, 125528541, 125537209, 125543162.
1,2-Diacyl-3-beta-D-galactosyl-sn-glycerol <=> 1,2-Diacyl-sn-glycerol. UDP-alpha-D-galactose + 1,2-Diacyl-sn-glycerol <=> UDP + 1,2-Diacyl-3-beta-D-galactosyl-sn-glycerol (R02691, EC 2.4.1.46). Catalysed by 1,2-diacylglycerol 3-beta-galactosyltransferase: MGD1 (125509420), 125515215, 125553653.
1,2-Diacyl-sn-glycerol <=> Triacylglycerol. Phospholipid + 1,2-Diacyl-sn-glycerol <=> Lysophospholipid + Triacylglycerol (R05333, EC 2.3.1.158). Catalysed by phospholipid:diacylglycerol acyltransferase: PDAT (125509275).
1,2-Diacyl-3-beta-D-galactosyl-sn-glycerol <=> Digalactosyl-diacylglycerol. 1,2-Diacyl-3-beta-D-galactosyl-sn-glycerol + UDP-alpha-D-galactose <=> Digalactosyl-diacylglycerol + UDP (R04469, EC 2.4.1.241). Catalysed by digalactosyldiacylglycerol synthase: 125529345, 125538190, 125550961, 125552475.
1,2-Diacyl-3-beta-D-galactosyl-sn-glycerol <=> 1,2-Diacyl-3-O-[beta-D-galactosyl-(1->6)-beta-D-galactosyl]-sn-glycerol. 2 1,2-Diacyl-3-beta-D-galactosyl-sn-glycerol <=> 1,2-Diacyl-3-O-[beta-D-galactosyl-(1->6)-beta-D-galactosyl]-sn-glycerol + 1,2-Diacyl-sn-glycerol (R04472, EC 2.4.1.184). Catalysed by galactolipid galactosyltransferase: SFR2 (125551803).
delta-Carotene <=> epsilon-Carotene (R07840, EC 5.5.1.18). Catalysed by lycopene epsilon-cyclase: LUT2.
3-(Methylthio)propanoate <=> 1,2-Dihydroxy-5-(methylthio)pent-1-en-3-one. 1,2-Dihydroxy-5-(methylthio)pent-1-en-3-one + Oxygen <=> 3-(Methylthio)propanoate + Formate + CO (R07363, EC 1.13.11.53). Catalysed by 1,2-dihydroxy-3-keto-5-methylthiopentene dioxygenase: 125516544, 125527466, 125527481, 125531364, 125534759.
Phytic acid <=> 1-Diphosinositol pentakisphosphate. ATP + Phytic acid <=> ADP + 1-Diphosinositol pentakisphosphate (R05799, EC 2.7.4.24). Catalysed by inositol-hexakisphosphate/diphosphoinositol-pentakisphosphate 1-kinase: 125544999, 125550291.
5-PP-InsP5 <=> 1D-myo-Inositol 1,5-bis(diphosphate) 2,3,4,6-tetrakisphosphate. ATP + 5-PP-InsP5 <=> ADP + 1D-myo-Inositol 1,5-bis(diphosphate) 2,3,4,6-tetrakisphosphate (R08964, EC 2.7.4.24). Catalysed by inositol-hexakisphosphate/diphosphoinositol-pentakisphosphate 1-kinase: 125544999, 125550291.
Pelargonidin <=> Pelargonidin 3-O-glucoside + UDP. Pelargonidin + UDP-glucose <=> Pelargonidin 3-O-glucoside + UDP (R06534, EC 2.4.1.115). Catalysed by anthocyanidin 3-O-glucosyltransferase: 125521043, 125542754, 125542763.
Lactosylceramide <=> Globotriaosylceramide. H2O + Globotriaosylceramide <=> D-Galactose + Lactosylceramide (R05961, EC 3.2.1.22). Catalysed by alpha-galactosidase: LOC125506939, LOC125509016, LOC125509031, 125509036, LOC125514041, LOC125529305, LOC125529677.
Globotriaosylceramide <=> Globoside. H2O + Globoside <=> N-Acetyl-D-galactosamine + Globotriaosylceramide (R05963, EC 3.2.1.52). Catalysed by hexosaminidase: 125518547, 125530177, 125541337, HEXO1, 125544570, 125552487.
Globoside <=> IV4-alpha-Gal-Gb4Cer. UDP-D-galactose + Globoside <=> UDP + IV4-alpha-Gal-Gb4Cer (R11376, EC 2.4.1.228). Catalysed by lactosylceramide 4-alpha-galactosyltransferase: 125539067.
NORint <=> NOR2 antigen. UDP-D-galactose + NORint <=> UDP + NOR2 antigen (R11377, EC 2.4.1.228). Catalysed by lactosylceramide 4-alpha-galactosyltransferase: 125539067.
GM2 <=> GM1. GM1 + H2O <=> GM2 + D-Galactose (R06010, EC 3.2.1.23). Catalysed by beta-galactosidase: BGAL17, 125537755.
GM3 <=> GM2. GM2 + H2O <=> GM3 + N-Acetyl-D-galactosamine (R06004, EC 3.2.1.52). Catalysed by hexosaminidase: 125518547, 125530177, 125541337, HEXO1, 125544570, 125552487.
Pectate <=> D-Galacturonate. Pectate + H2O <=> D-Galacturonate + Pectate (R01982, EC 3.2.1.15, 3.2.1.67). Catalysed by polygalacturonase: 125506211, 125506212, 125525538, 125530057, 125530750, 125533838, 125533839, 125545542, 125548125, 125552422, 125553557, 125553558, 125553559, 125553560, 125553567; galacturan 1,4-alpha-galacturonidase: 125512150, 125524511, 125525148, 125525188, 125534122, 125539763.
Pectate <=> 4-(4-Deoxy-alpha-D-gluc-4-enuronosyl)-D-galacturonate. Pectate <=> 4-(4-Deoxy-alpha-D-gluc-4-enuronosyl)-D-galacturonate + Pectate (R02361, EC 4.2.2.2). Catalysed by pectate lyase: LOC125508275 (125508275), LOC125515868 (125515868), 125521791, LOC125523080 (125523080), LOC125535029 (125535029), LOC125535448 (125535448), LOC125544954 (125544954), 125544955, LOC125548789 (125548789).
Choline phosphate <=> Choline. Choline phosphate + H2O <=> Choline + Orthophosphate (R06871, EC 3.1.3.75). Catalysed by phosphoethanolamine/phosphocholine phosphatase: 125548607, 125548609, 125548611.
Phosphatidylethanolamine <=> Phosphatidate. Phosphatidylethanolamine + H2O <=> Ethanolamine + Phosphatidate (R02051, EC 3.1.4.4). Catalysed by phospholipase D1/2: 125506401, 125509238, 125510248, PLDDELTA, PLDP1, 125517129, 125524796, 125524834, 125524988, 125527143, 125527599, 125527614, 125527881, 125531277, 125543207, 125543829, 125551360, 125553091, 125553104, 125553191, 125556123; phospholipase D3/4: LOC125520369.
Phosphatidylethanolamine <=> Phosphatidylserine. Phosphatidylethanolamine + L-Serine <=> Phosphatidylserine + Ethanolamine (R07376, EC 2.7.8.29). Catalysed by phosphatidylserine synthase 2: 125528268, 125542335.
Phosphatidylglycerophosphate <=> Phosphatidylglycerol. Phosphatidylglycerophosphate + H2O <=> Phosphatidylglycerol + Orthophosphate (R02029, EC 3.1.3.27). Catalysed by phosphatidylglycerophosphatase: 125545031.
CDP-diacylglycerol + Phosphatidylglycerol <=> Cardiolipin. Phosphatidylglycerol + CDP-diacylglycerol <=> Cardiolipin + CMP (R02030, EC 2.7.8.41). Catalysed by cardiolipin synthase (CMP-forming): CLS (125545025).
D-Glucose 6-phosphate <=> D-Glucose. ATP + D-Glucose <=> ADP + D-Glucose 6-phosphate (R00299, EC 2.7.1.1). Catalysed by hexokinase: 125526483, HXK3, 125534808, 125542912, 125544639, 125544728, 125544733, 125546071, 125551654.
D-Glucose 6-phosphate <=> D-Fructose 6-phosphate (R00771, EC 5.3.1.9). Catalysed by glucose-6-phosphate isomerase: PGI1, 125544371.
D-Glucose 6-phosphate <=> 1D-myo-Inositol 3-phosphate (R07324, EC 5.5.1.4). Catalysed by myo-inositol-1-phosphate synthase: LOC125552637 (125552637).
Lactosylceramide <=> Glucosylceramide. Lactosylceramide + H2O <=> Glucosylceramide + D-Galactose (R03355, EC 3.2.1.23). Catalysed by beta-galactosidase: 125546069; beta-galactosidase: BGAL17, 125537755.
Lactosylceramide sulfate <=> Gangliotriaosylceramide-II3 sulfate. Gangliotriaosylceramide-II3 sulfate + H2O <=> Lactosylceramide sulfate + N-Acetyl-D-galactosamine (R12963, EC 3.2.1.52). Catalysed by hexosaminidase: 125518547, 125530177, 125541337, HEXO1, 125544570, 125552487.
Glutathione <=> Cys-Gly. Glutathione + H2O <=> Cys-Gly + L-Glutamate (R00494, EC 3.4.19.13). Catalysed by gamma-glutamyltranspeptidase / glutathione hydrolase / leukotriene-C4 hydrolase: 125542669.
Cys-Gly <=> Glycine + L-Cysteine. Cys-Gly + H2O <=> L-Cysteine + Glycine (R00899, EC 3.4.11.1, 3.4.11.2). Catalysed by leucyl aminopeptidase: LOC125550136 (125550136); aminopeptidase N: 125508901.
Glutathione <=> (5-L-Glutamyl)-L-amino acid. Glutathione + L-Amino acid <=> Cys-Gly + (5-L-Glutamyl)-L-amino acid (R01262, EC 2.3.2.2). Catalysed by gamma-glutamyltranspeptidase / glutathione hydrolase / leukotriene-C4 hydrolase: 125542669.
(5-L-Glutamyl)-L-amino acid <=> 5-Oxoproline. (5-L-Glutamyl)-L-amino acid <=> 5-Oxoproline + L-Amino acid (R03749, EC 4.3.2.9). Catalysed by gamma-glutamylcyclotransferase, plant: 125538438.
Glutathione <=> R-S-Glutathione. RX + Glutathione <=> Halide + R-S-Glutathione (R03522, EC 2.5.1.18). Catalysed by glutathione S-transferase: 125506081, 125506929, 125506935, 125506938, 125506947, 125507282, 125508467, 125508469, 125509194, 125510183, 125510194, 125510202, 125510211, 125510220, 125510224, 125510227, 125510236, 125510730, 125513083, 125513095, 125513555, 125514159, 125514187, 125514513, 125514558, 125516235, 125518576, 125519348, 125520158, 125520550, 125520918, 125521076, 125521105, 125521805, 125522163, 125522287, 125522345, 125522751, 125523087, 125523432, 125524439, 125524790, 125524938, 125527311, 125527405, 125527406, 125527408, 125527410, 125527557, 125527559, 125527918, 125527929, 125528184, 125528185, 125529376, 125529378, 125529516, 125530038, 125530575, 125530576, 125531198, 125531416, 125531419, 125531420, 125531935, 125533004, 125533647, 125533664, 125534447, 125534448, 125534556, 125534690, 125535422, 125535770, 125536012, 125536145, 125536564, 125539982, 125540367, 125540368, 125540369, 125540371, 125542334, 125542685, 125543121, 125543122, 125544864, 125544882, 125545430, 125545794, 125545795, 125545797, 125546094, 125546096, 125547251, 125547477, 125547571, 125548127, 125548533, 125549041, 125549122, 125549297, 125549300, 125549301, 125549320, 125549459, 125550278, 125550285, 125550319, 125550395, 125552047, 125552048, 125552050, 125552053, 125552054, 125552056, 125552850, GSTT1 (125553273), 125554012, 125555484, 125556219, 125556645; glutathione dehydrogenase/transferase: DHAR3, 125544581.
R-S-Glutathione <=> R-S-Cysteinylglycine. R-S-Glutathione + H2O <=> R-S-Cysteinylglycine + L-Glutamate (R03916, EC 2.3.2.2). Catalysed by gamma-glutamyltranspeptidase / glutathione hydrolase / leukotriene-C4 hydrolase: 125542669.
R-S-Cysteinylglycine <=> S-Substituted L-cysteine. R-S-Cysteinylglycine + H2O <=> S-Substituted L-cysteine + Glycine (R04951, EC 3.4.11.1, 3.4.11.2). Catalysed by leucyl aminopeptidase: LOC125550136; aminopeptidase N: 125508901.
Glutathione disulfide <=> Glutathione. 2 Glutathione + NADP+ <=> Glutathione disulfide + NADPH + H+ (R00115, EC 1.8.1.7). Catalysed by glutathione reductase (NADPH): 125515398, GR (125552728), 125554867.
Glutathione disulfide <=> Glutathione. Hydrogen peroxide + 2 Glutathione <=> Glutathione disulfide + 2 H2O (R00274, EC 1.11.1.9). Catalysed by glutathione peroxidase: 125513975, 125519919, GPX6 (125539383), 125551214, 125551438.
Glutathione disulfide <=> Glutathione. 2 Glutathione + ROOH <=> Glutathione disulfide + H2O + ROH (R12578, EC 1.11.1.27). Catalysed by peroxiredoxin 6: PER1.
Paragloboside <=> IV4Gala-nLc4-Cer. UDP-D-galactose + Paragloboside <=> UDP + IV4Gala-nLc4-Cer (R11375, EC 2.4.1.228). Catalysed by lactosylceramide 4-alpha-galactosyltransferase: 125539067.
Dolichyl diphosphate <=> Dolichyl phosphate. Dolichyl diphosphate + H2O <=> Dolichyl phosphate + Orthophosphate (R01004, EC 3.6.1.43). Catalysed by dolichyldiphosphatase: 125552001.
Peptide <=> L-Proline. Peptide + H2O <=> L-Proline + Peptide (R00135, EC 3.4.11.5). Catalysed by proline iminopeptidase: PIP (125524719).
Pyridoxal <=> Pyridoxal phosphate. Pyridoxal phosphate + H2O <=> Pyridoxal + Orthophosphate (R00173, EC 3.1.3.74). Catalysed by pyridoxal phosphate phosphatase PHOSPHO2: 125522007, 125523076, 125544135.
P1,P3-Bis(5'-adenosyl) triphosphate <=> ADP. P1,P3-Bis(5'-adenosyl) triphosphate + H2O <=> ADP + AMP (R00187, EC 3.6.1.29). Catalysed by bis(5'-adenosyl)-triphosphatase: 125508724, 125508726, 125551124.
L-Asparagine <=> L-Aspartate. L-Asparagine + H2O <=> L-Aspartate + Ammonia (R00485, EC 3.5.1.1). Catalysed by L-asparaginase / beta-aspartyl-peptidase: 125534613, 125540022, 125540024, 125540026.
Formamide <=> Ammonia. Formamide + H2O <=> Formate + Ammonia (R00524, EC 3.5.1.49). Catalysed by formamidase: 125512884, 125516986, 125544873, 125547848.
L-Asparagine <=> L-Aspartate. ATP + L-Aspartate + L-Glutamine + H2O <=> AMP + Diphosphate + L-Asparagine + L-Glutamate (R00578, EC 6.3.5.4). Catalysed by asparagine synthase (glutamine-hydrolysing): 125508805, 125512598, 125528328, 125531288, 125542672.
